A KEGG organism pathway
Organism: Aeromonas veronii TH0426 (Prokaryotes > Bacteria > other Gammaproteobacteria > Aeromonas)
The steps and any description are KEGG's general ones. This genome's genes are matched to them by orthology.

Interactions and regulation (reference wiring, genes placed by orthology)
Key: -> activation, -| inhibition, => induced expression, =| repressed expression, --- binding, -+- dissociation, ..> indirect effect, -/- lost interaction, ... state change.
AMS64_11655 [iscS] -> AMS64_00905 [tusA]/AMS64_14760 [tusA]
AMS64_00905 [tusA]/AMS64_14760 [tusA] -> AMS64_21720 [tusD]
AMS64_21720 [tusD] -> AMS64_21715 [tusC]; AMS64_17290 [tusE]
AMS64_17290 [tusE] -> mnmA (binding/association)
AMS64_13460 [moaD] --- AMS64_13400 [moeB]
AMS64_13460 [moaD] -> AMS64_13455 [MOCS2B]
AMS64_06030 [ynjE] is linked to AMS64_11655 [iscS] (relation type not given)
AMS64_11655 [iscS] -> AMS64_13400 [moeB]
AMS64_21710 [tusB] -> AMS64_21715 [tusC]
AMS64_11655 [iscS] -> AMS64_15120 [thiI]
AMS64_15120 [thiI] --- AMS64_21150 [thiF]
AMS64_21145 [thiS] -> AMS64_21150 [thiF]

Genes
AMS64_11655: cysteine desulfurase [K04487; EC 2.8.1.7]
AMS64_00905: sulfurtransferase [K04085; EC 2.8.1.-]
AMS64_14760: SirA family protein [K04085; EC 2.8.1.-]
AMS64_21710: sulfur relay protein TusB [K07237]
AMS64_21715: sulfur relay protein TusC [K07236]
AMS64_21720: sulfur relay protein TusD [K07235; EC 2.8.1.-]
AMS64_17290: sulfur relay protein TusE [K11179; EC 2.8.1.-]
mnmA (AMS64_07590): tRNA 2-thiouridylase [K00566; EC 2.8.1.13]
AMS64_13455: molybdenum cofactor biosynthesis protein MoaE [K03635; EC 2.8.1.12]
moaA (AMS64_13510): molybdenum cofactor biosynthesis protein A [K03639; EC 4.1.99.22]
AMS64_13460: molybdopterin synthase small subunit [K03636]
AMS64_06030: thiosulfate sulfurtransferase [K21028; EC 2.8.1.11]
AMS64_13400: molybdopterin-synthase adenylyltransferase [K21029; EC 2.7.7.80]
moaC (AMS64_13465): molybdenum cofactor biosynthesis protein MoaC [K03637; EC 4.6.1.17]
AMS64_06045: molybdopterin adenylyltransferase [K03831; EC 2.7.7.75]
AMS64_13470: molybdopterin biosynthesis protein B [K03638; EC 2.7.7.75]
AMS64_15120: tRNA s(4)U8 sulfurtransferase [K03151; EC 2.8.1.4]
AMS64_21145: thiamine biosynthesis protein ThiS [K03154]
AMS64_21150: molybdopterin-synthase adenylyltransferase [K03148; EC 2.7.7.73]

Name of this pathway: Sulfur relay system - Aeromonas veronii TH0426
KEGG pathway avo04122
Class: Genetic Information Processing > Folding, sorting and degradation

Ubiquitin and ubiquitin-like proteins (Ubls) are signalling messengers that control many cellular functions, such as cell proliferation, apoptosis, and DNA repair. It is suggested that Ub-protein modification evolved from prokaryotic sulfurtransfer systems. Molybdenum cofactor (Moco) and thiamin are sulfur-containing cofactors whose biosynthesis includes a key sulfur transfer step that uses unique sulfur carrier proteins, MoaD and ThiS. Ubiquitin, MoaD, and ThiS are all structurally related proteins whose C-termini are activated through adenylation by homologous E1-like enzymes. s2T biosynthesis may share similar chemistry with Moco and thiamin synthesis. In Saccharomyces cerevisiae, Urm1 and Uba4 function as part of a ubl protein conjugation system, though they have sequence homology to bacterial sulfur-transfer enzymes and the ability to function in sulfur transfer.
